Path2Models BMID000000141873: Zeatin biosynthesis
Organism: Staphylococcus aureus subsp. aureus M013
1 reaction and 1 gene.
The model assigns no subsystems; reactions are grouped by the KEGG pathway of their KEGG reaction, so a group may be only a fragment of its pathway. Arrows are two-way because the pipeline did not curate directions.

1. delta2-isopentenyl-diphosphate:tRNA isopentenyltransferase, EC 2.5.1.75, 2.5.1.8
   Dimethylallyl diphosphate + polynucleotide <-> diphosphate(3-) + tRNA containing 6-isopentenyladenosine  (intracellular)
   Genes: M013TW_1244